Pyruvate metabolism in Escherichia coli TW10246
Subsystem of AGORA2 Escherichia coli TW10246, a genome-scale metabolic model of Escherichia coli TW10246, version 2.01. It holds 24 reactions and 34 genes.

- Acetaldehyde + Coenzyme A + Nicotinamide adenine dinucleotide <=> Acetyl-CoA + proton + Nicotinamide adenine dinucleotide - reduced in the cytosol. acetaldehyde dehydrogenase (acetylating) (EC 1.2.1.10), encoded by ECTW10246_RS08180 or ECTW10246_RS15985. MetaNetX MNXR353.
- Acetyl-CoA + Carboxybiotin-carboxyl-carrier protein => Holocarboxylase (biotin covalent bound to Lys residue of apoC) + Malonyl-CoA in the cytosol. Acetyl-CoA:carbon-dioxide ligase (ADP-forming) (EC 6.4.1.2), encoded by ECTW10246_RS09150 and ECTW10246_RS21750. MetaNetX MNXR48676.
- Acetyl-CoA + Carbon dioxide + Reduced ferredoxin <=> Coenzyme A + Oxidized ferredoxin + proton + Pyruvate in the cytosol. Pyruvate-flavodoxin oxidoreductase (EC 1.2.7.-) (EC 1.2.7.1), encoded by ECTW10246_RS15180. MetaNetX MNXR84837.
- D-lactate + Nicotinamide adenine dinucleotide <=> proton + Nicotinamide adenine dinucleotide - reduced + Pyruvate in the cytosol. D-Lactate Dehydrogenase (EC 1.1.1.28), encoded by ECTW10246_RS10040 or ECTW10246_RS15170. Rhea 16372; KEGG R00704; MetaNetX MNXR101037.
- Coenzyme A + Pyruvate => Acetyl-CoA + Formate in the cytosol. pyruvate formate lyase (EC 2.3.1.54), encoded by (ECTW10246_RS04740 or ECTW10246_RS00540) or (ECTW10246_RS00535 or ECTW10246_RS18775 or ECTW10246_RS19185). MetaNetX MNXR4175.
- Acetyl-CoA + hydrogenphosphate <=> Acetyl phosphate + Coenzyme A in the cytosol. phosphotransacetylase (EC 2.3.1.8), encoded by ECTW10246_RS09245. MetaNetX MNXR4502.
- Acetate + ATP <=> Acetyl phosphate + ADP in the cytosol. acetate kinase (EC 2.7.2.1), encoded by ECTW10246_RS09250 or ECTW10246_RS04735. MetaNetX MNXR390.
- Acetyl phosphate + Water => Acetate + proton + hydrogenphosphate in the cytosol. acylphosphatase (2) (EC 3.6.1.7), encoded by ECTW10246_RS18450. MetaNetX MNXR461.
- Formate + proton => Carbon dioxide + Hydrogen in the cytosol. Formate-hydrogen lyase (EC 1.2.1.2, 1.12.1.2), no gene assigned. MetaNetX MNXR68996.
- Water + Pyruvate + Ubiquinone-8 => Acetate + Carbon dioxide + Ubiquinol-8 in the cytosol. pyruvate oxidase (EC 1.2.2.2), encoded by ECTW10246_RS18915. MetaNetX MNXR55841.
- Carbon dioxide + Nicotinamide adenine dinucleotide - reduced + Succinyl-CoA => 2-Oxoglutarate + Coenzyme A + Nicotinamide adenine dinucleotide in the cytosol. 2-Oxogluterate synthase (EC 1.2.4.2, 1.8.1.4, 2.3.1.61), encoded by ECTW10246_RS19910 or ECTW10246_RS19905. MetaNetX MNXR595.
- D-Glyceraldehyde + proton + Nicotinamide adenine dinucleotide - reduced <=> Glycerol + Nicotinamide adenine dinucleotide in the cytosol. alcohol dehydrogenase (glycerol) (EC 1.1.1.1), encoded by ECTW10246_RS13970 or ECTW10246_RS23245 or ECTW10246_RS20885 or ECTW10246_RS15985 or ECTW10246_RS02285. MetaNetX MNXR68334.
- Water + (S)-lactaldehyde + Nicotinamide adenine dinucleotide => 2 proton + L-lactate + Nicotinamide adenine dinucleotide - reduced in the cytosol. Lactaldehyde Dehydrogenase (EC 1.2.1.22), encoded by ECTW10246_RS02295 or ECTW10246_RS15085. Rhea 14280; KEGG R01446; MetaNetX MNXR101018.
- 2 Ferricytochrome c + L-lactate => 2 Ferrocytochrome C + 2 proton + Pyruvate in the cytosol. L-Lactate dehydrogenase, irreversible, encoded by ECTW10246_RS02195.
- L-lactate + Ubiquinone-8 => Pyruvate + Ubiquinol-8 in the cytosol. L-Lactate dehydrogenase (ubiquinone) (EC 1.1.2.3), encoded by ECTW10246_RS02195. MetaNetX MNXR55668.
- L-lactate + Menaquinone 8 => Menaquinol 8 + Pyruvate in the cytosol. L-Lactate dehydrogenase (menaquinone) (EC 1.1.2.3), encoded by ECTW10246_RS02195. MetaNetX MNXR69304.
- L-malate + Nicotinamide adenine dinucleotide phosphate => Carbon dioxide + Nicotinamide adenine dinucleotide phosphate - reduced + Pyruvate in the cytosol. Malic Enzyme (NADP) (EC 1.1.1.40), encoded by ECTW10246_RS08140. Rhea 18256; KEGG R00216; MetaNetX MNXR101443.
- proton + Oxaloacetate + hydrogenphosphate <=> Carbon dioxide + Water + Phosphoenolpyruvate in the cytosol. phosphoenolpyruvate carboxylase, reversible (EC 4.1.1.31), encoded by ECTW10246_RS00515. MetaNetX MNXR4381.
- glycerone + Phosphoenolpyruvate => Dihydroxyacetone phosphate + Pyruvate in the cytosol. Dihydroxyacetone phosphotransferase (EC 2.7.1.121), encoded by ECTW10246_RS16185 or ECTW10246_RS16185 or ECTW10246_RS16185 or ECTW10246_RS16180 or ECTW10246_RS16185 or ECTW10246_RS16175. MetaNetX MNXR1539.
- Dihydroxyacetone phosphate => methylglyoxal + hydrogenphosphate in the cytosol. Methylglyoxal Synthase (EC 4.2.3.3), encoded by ECTW10246_RS18480. Rhea 17940; KEGG R01016; MetaNetX MNXR101551.
- Reduced glutathione + methylglyoxal => (R)-S-lactoylglutathionate(1-) in the cytosol. Lactoylglutathione Lyase (EC 4.4.1.5), encoded by ECTW10246_RS12720. Rhea 19072; KEGG R02530; MetaNetX MNXR100355.
- Water + (R)-S-lactoylglutathionate(1-) => Reduced glutathione + proton + D-lactate in the cytosol. Hydroxyacylglutathione Hydrolase (EC 3.1.2.6), encoded by ECTW10246_RS21605. Rhea 25248; KEGG R01736; MetaNetX MNXR100353.
- 2 Ferricytochrome c + D-lactate => 2 Ferrocytochrome C + 2 proton + Pyruvate in the cytosol. D-Lactate dehydrogenase irreversible (EC 1.1.2.4, 1.1.2.5), encoded by ECTW10246_RS10040 or ECTW10246_RS15170. MetaNetX MNXR68632.
- D-lactate + Ubiquinone-8 => Pyruvate + Ubiquinol-8 in the cytosol. D-lactate dehydrogenase (EC 1.1.2.4), encoded by ECTW10246_RS10040 or ECTW10246_RS15170. MetaNetX MNXR69308.

Genes: ECTW10246_RS08180, ECTW10246_RS15985, ECTW10246_RS09150, ECTW10246_RS21750, ECTW10246_RS09250, ECTW10246_RS04735, ECTW10246_RS18450, ECTW10246_RS19910, ECTW10246_RS19905, ECTW10246_RS13970, ECTW10246_RS23245, ECTW10246_RS20885, ECTW10246_RS02285, ECTW10246_RS16185, ECTW10246_RS16180, ECTW10246_RS16175, ECTW10246_RS10040, ECTW10246_RS15170, ECTW10246_RS21605, ECTW10246_RS02295, ECTW10246_RS15085, ECTW10246_RS12720, ECTW10246_RS02195, ECTW10246_RS08140, ECTW10246_RS18480, ECTW10246_RS04740, ECTW10246_RS00540, ECTW10246_RS00535, ECTW10246_RS18775, ECTW10246_RS19185, ECTW10246_RS15180, ECTW10246_RS18915, ECTW10246_RS00515, ECTW10246_RS09245